# Metabolic pathways - Nocardioides lacus (part 2 of 3)
KEGG pathway nlb01100
Organism: Nocardioides lacus (Prokaryotes > Bacteria > Actinomycetota > Nocardioides)
Genes are placed on KEGG's reference pathway by orthology. The organism may not use every step.
Only part of this genome's gene assignments is listed here.

[ADP-LDmanHep biosynthesis, sedoheptulose-7P => ADP-LDmanHep (module M00064, partly present)]
3. D-glycero-beta-D-manno-Heptose 1,7-bisphosphate <=> D-glycero-beta-D-manno-Heptose 1-phosphate. Reaction R05647.
4. D-glycero-beta-D-manno-Heptose 1-phosphate <=> ADP-D-glycero-beta-D-manno-heptose. ATP + D-glycero-beta-D-manno-Heptose 1-phosphate <=> Diphosphate + ADP-D-glycero-beta-D-manno-heptose (R05644, EC 2.7.7.70). Catalysed by D-beta-D-heptose 7-phosphate kinase / D-beta-D-heptose 1-phosphate adenosyltransferase: rfaE2.
5. ADP-D-glycero-beta-D-manno-heptose <=> ADP-L-glycero-beta-D-manno-heptose. Reaction R05176.

[NAD biosynthesis, aspartate => quinolinate => NAD (module M00115, partly present)]
1. L-Aspartate <=> Iminoaspartate. Reaction R00481 or R07410 or R07407.
2. Iminoaspartate <=> Quinolinate. Quinolinate + 2 H2O + Orthophosphate <=> Iminoaspartate + Glycerone phosphate (R04292, EC 2.5.1.72). Catalysed by quinolinate synthase: nadA (P5P86_08105).
3. Quinolinate <=> Nicotinate D-ribonucleotide. Nicotinate D-ribonucleotide + Diphosphate + CO2 <=> Quinolinate + 5-Phospho-alpha-D-ribose 1-diphosphate (R03348, EC 2.4.2.19). Catalysed by nicotinate-nucleotide pyrophosphorylase (carboxylating): nadC (P5P86_03485).
4. Nicotinate D-ribonucleotide <=> Deamino-NAD+. ATP + Nicotinate D-ribonucleotide <=> Diphosphate + Deamino-NAD+ (R03005, EC 2.7.7.18). Catalysed by nicotinate-nucleotide adenylyltransferase: nadD (P5P86_14620).
5. Deamino-NAD+ <=> NAD+. Reaction R00189 or R00257.

[Glycine cleavage system (module M00621, partly present)]
1. Glycine + Lipoylprotein <=> [Protein]-S8-aminomethyldihydrolipoyllysine + CO2. Reaction R03425.
2. [Protein]-S8-aminomethyldihydrolipoyllysine + Tetrahydrofolate <=> Dihydrolipoylprotein + 5,10-Methylenetetrahydrofolate + Ammonia (R04125, EC 2.1.2.10). Catalysed by glycine cleavage system T protein (aminomethyltransferase): gcvT (P5P86_13395).
3. Dihydrolipoylprotein <=> Lipoylprotein. Dihydrolipoylprotein + NAD+ <=> Lipoylprotein + NADH + H+ (R03815, EC 1.8.1.4). Catalysed by dihydrolipoyl dehydrogenase: lpdA (P5P86_17220).
4. From the substrate of step 2: Glycine + Tetrahydrofolate <=> Ammonia + 5,10-Methylenetetrahydrofolate. Glycine + Tetrahydrofolate + NAD+ <=> 5,10-Methylenetetrahydrofolate + Ammonia + CO2 + NADH + H+ (R01221, EC 1.4.1.27). Catalysed by dihydrolipoyl dehydrogenase: lpdA; glycine cleavage system T protein (aminomethyltransferase): gcvT; glycine cleavage system H protein: gcvH (P5P86_11465).

[Trehalose biosynthesis, D-glucose-1P => trehalose (module M00565, partly present)]
1. D-Glucose 1-phosphate <=> ADP-glucose. Reaction R00948.
2. ADP-glucose <=> Amylose. Reaction R02421.
3. Amylose <=> Starch. Reaction R02110.
4. Starch <=> Maltodextrin. Starch + n H2O <=> (n+1) Maltodextrin (R11261, EC 3.2.1.68). Catalysed by isoamylase: glgX (P5P86_04015), glgX (P5P86_14665).
5. Maltodextrin <=> 1-alpha-D-[(1->4)-alpha-D-Glucosyl](n-1)-alpha-D-glucopyranoside (R01824, EC 5.4.99.15). Catalysed by (1->4)-alpha-D-glucan 1-alpha-D-glucosylmutase: treY (P5P86_04020).
6. 1-alpha-D-[(1->4)-alpha-D-Glucosyl](n-1)-alpha-D-glucopyranoside <=> alpha,alpha-Trehalose. 1-alpha-D-[(1->4)-alpha-D-Glucosyl](n-1)-alpha-D-glucopyranoside + H2O <=> alpha,alpha-Trehalose + Maltodextrin (R11256, EC 3.2.1.141). Catalysed by maltooligosyltrehalose trehalohydrolase: treZ (P5P86_04025).

[Serine biosynthesis, glycerate-3P => serine (module M00020, partly present)]
1. 3-Phospho-D-glycerate <=> 3-Phosphonooxypyruvate. Reaction R01513.
2. 3-Phosphonooxypyruvate <=> O-Phospho-L-serine. O-Phospho-L-serine + 2-Oxoglutarate <=> 3-Phosphonooxypyruvate + L-Glutamate (R04173, EC 2.6.1.52). Catalysed by phosphoserine aminotransferase: serC (P5P86_18795).
3. O-Phospho-L-serine <=> L-Serine. O-Phospho-L-serine + H2O <=> L-Serine + Orthophosphate (R00582, EC 3.1.3.3). Catalysed by phosphoserine phosphatase: serB (P5P86_12915).

[Methionine degradation (module M00035, partly present)]
1. L-Methionine <=> S-Adenosyl-L-methionine. Orthophosphate + Diphosphate + S-Adenosyl-L-methionine <=> ATP + L-Methionine + H2O (R00177, EC 2.5.1.6). Catalysed by S-adenosylmethionine synthetase: metK (P5P86_10845).
2. S-Adenosyl-L-methionine <=> S-Adenosyl-L-homocysteine. Reaction R04858.
3. S-Adenosyl-L-homocysteine <=> L-Homocysteine. S-Adenosyl-L-homocysteine + H2O <=> Adenosine + L-Homocysteine (R00192, EC 3.13.2.1). Catalysed by adenosylhomocysteinase: ahcY (P5P86_16230).
4. L-Serine + L-Homocysteine <=> L-Cystathionine. Reaction R01290.

[Proline biosynthesis, glutamate => proline (module M00015, partly present)]
1. L-Glutamate <=> L-Glutamyl 5-phosphate. ATP + L-Glutamate <=> ADP + L-Glutamyl 5-phosphate (R00239, EC 2.7.2.11). Catalysed by glutamate 5-kinase: proB (P5P86_07085).
2. L-Glutamyl 5-phosphate <=> L-Glutamate 5-semialdehyde. Reaction R03313.
3. L-Glutamate 5-semialdehyde <=> (S)-1-Pyrroline-5-carboxylate. L-Glutamate 5-semialdehyde <=> (S)-1-Pyrroline-5-carboxylate + H2O (R03314). Non-enzymatic.
4. (S)-1-Pyrroline-5-carboxylate <=> L-Proline. L-Proline + NADP+ <=> (S)-1-Pyrroline-5-carboxylate + NADPH + H+ (R01251, EC 1.5.1.2). Catalysed by pyrroline-5-carboxylate reductase: proC (P5P86_03560).

[Glycogen degradation, glycogen => glucose-6P (module M00855, partly present)]
1. Starch <=> D-Glucose 1-phosphate. Starch + Orthophosphate <=> Amylose + D-Glucose 1-phosphate (R02111, EC 2.4.1.1). Catalysed by glycogen phosphorylase: glgP (P5P86_14670).
2. D-Glucose 1-phosphate <=> D-Glucose 6-phosphate (R08639, EC 5.4.2.2). Catalysed by phosphoglucomutase: pgm.

[Further reactions]
3-Oxohexanoyl-CoA <=> Butanoyl-CoA + Acetyl-CoA. Acetyl-CoA + Butanoyl-CoA <=> CoA + 3-Oxohexanoyl-CoA (R01177, EC 2.3.1.9). Catalysed by acetyl-CoA C-acetyltransferase: P5P86_02470, P5P86_14735.
Acetoacetyl-CoA <=> Acetyl-CoA. 2 Acetyl-CoA <=> CoA + Acetoacetyl-CoA (R00238, EC 2.3.1.9). Catalysed by acetyl-CoA C-acetyltransferase: P5P86_02470, P5P86_14735.
(25R)-3alpha,7alpha,12alpha-Trihydroxy-5beta-cholestan-26-oyl-CoA <=> (25S)-3alpha,7alpha,12alpha-Trihydroxy-5beta-cholestan-26-oyl-CoA (R08734, EC 5.1.99.4). Catalysed by alpha-methylacyl-CoA racemase: P5P86_09335.
(25R)-3alpha,7alpha-Dihydroxy-5beta-cholestanoyl-CoA <=> (25S)-3alpha,7alpha-Dihydroxy-5beta-cholestanoyl-CoA (R08739, EC 5.1.99.4). Catalysed by alpha-methylacyl-CoA racemase: P5P86_09335.
Succinate <=> Fumarate. Quinone + Succinate <=> Hydroquinone + Fumarate (R02164, EC 1.3.5.1). Catalysed by succinate dehydrogenase flavoprotein subunit: P5P86_17395.
L-erythro-3-Methylmalyl-CoA <=> 2-Methylfumaryl-CoA. L-erythro-3-Methylmalyl-CoA <=> 2-Methylfumaryl-CoA + H2O (R05076, EC 4.2.1.148). Catalysed by 2-methylfumaryl-CoA hydratase: P5P86_16095.
Long-chain trans-2-enoyl-[acyl-carrier protein] => Long-chain acyl-[acyl-carrier protein]. Long-chain acyl-[acyl-carrier protein] + NAD+ <=> Long-chain trans-2-enoyl-[acyl-carrier protein] + NADH + H+ (R13261, EC 1.3.1.118). Catalysed by meromycolic acid enoyl-[acyl-carrier protein] reductase: fabI (P5P86_12925).
Very-long-chain trans-2-enoyl-[acyl-carrier protein] => Very-long-chain acyl-[acyl-carrier protein]. Very-long-chain acyl-[acyl-carrier protein] + NAD+ <=> Very-long-chain trans-2-enoyl-[acyl-carrier protein] + NADH + H+ (R13265, EC 1.3.1.118). Catalysed by meromycolic acid enoyl-[acyl-carrier protein] reductase: fabI.
Ultra-long-chain mono-unsaturated trans-2-enoyl-[acyl-carrier protein] <=> Ultra-long-chain mono-unsaturated acyl-[acyl-carrier protein]. Ultra-long-chain mono-unsaturated acyl-[acyl-carrier protein] + NAD+ <=> Ultra-long-chain mono-unsaturated trans-2-enoyl-[acyl-carrier protein] + NADH + H+ (R13269, EC 1.3.1.118). Catalysed by meromycolic acid enoyl-[acyl-carrier protein] reductase: fabI.
Ultra-long-chain di-unsaturated trans-2-enoyl-[acyl-carrier protein] <=> Ultra-long-chain di-unsaturated acyl-[acyl-carrier protein]. Ultra-long-chain di-unsaturated acyl-[acyl-carrier protein] + NAD+ <=> Ultra-long-chain di-unsaturated trans-2-enoyl-[acyl-carrier protein] + NADH + H+ (R13273, EC 1.3.1.118). Catalysed by meromycolic acid enoyl-[acyl-carrier protein] reductase: fabI.
Succinate <=> Succinyl-CoA. ATP + Succinate + CoA <=> ADP + Orthophosphate + Succinyl-CoA (R00405, EC 6.2.1.5). Catalysed by succinyl-CoA synthetase alpha subunit: sucD (P5P86_17500); succinyl-CoA synthetase beta subunit: sucC (P5P86_17505).
2-Oxoglutarate <=> L-Glutamate. L-Glutamate + NADP+ + H2O <=> 2-Oxoglutarate + Ammonia + NADPH + H+ (R00248, EC 1.4.1.13). Catalysed by glutamate synthase (NADPH) large chain: gltB (P5P86_08720).
D-Erythrose 4-phosphate + Glycerone phosphate <=> Sedoheptulose 1,7-bisphosphate. Sedoheptulose 1,7-bisphosphate <=> Glycerone phosphate + D-Erythrose 4-phosphate (R01829, EC 4.1.2.13). Catalysed by fructose-bisphosphate aldolase, class II: fbaA.
GTP <=> Formamidopyrimidine nucleoside triphosphate. GTP + H2O <=> Formamidopyrimidine nucleoside triphosphate (R00428, EC 3.5.4.16). Catalysed by GTP cyclohydrolase IA: folE (P5P86_03385).
Formamidopyrimidine nucleoside triphosphate <=> 2,5-Diaminopyrimidine nucleoside triphosphate. Formamidopyrimidine nucleoside triphosphate + H2O <=> 2,5-Diaminopyrimidine nucleoside triphosphate + Formate (R05046, EC 3.5.4.16). Catalysed by GTP cyclohydrolase IA: folE.
2,5-Diaminopyrimidine nucleoside triphosphate <=> 2,5-Diamino-6-(5'-triphosphoryl-3',4'-trihydroxy-2'-oxopentyl)-amino-4-oxopyrimidine (R05048, EC 3.5.4.16). Catalysed by GTP cyclohydrolase IA: folE.
2,5-Diamino-6-(5'-triphosphoryl-3',4'-trihydroxy-2'-oxopentyl)-amino-4-oxopyrimidine <=> 7,8-Dihydroneopterin 3'-triphosphate. 7,8-Dihydroneopterin 3'-triphosphate + H2O <=> 2,5-Diamino-6-(5'-triphosphoryl-3',4'-trihydroxy-2'-oxopentyl)-amino-4-oxopyrimidine (R04639, EC 3.5.4.16). Catalysed by GTP cyclohydrolase IA: folE.
7,8-Dihydroneopterin <=> 6-(Hydroxymethyl)-7,8-dihydropterin. 7,8-Dihydroneopterin <=> Glycolaldehyde + 6-(Hydroxymethyl)-7,8-dihydropterin (R03504, EC 4.1.2.25). Catalysed by 7,8-dihydroneopterin aldolase/epimerase/oxygenase: folB (P5P86_03400).
6-(Hydroxymethyl)-7,8-dihydropterin <=> 6-Hydroxymethyl-7,8-dihydropterin diphosphate. ATP + 6-(Hydroxymethyl)-7,8-dihydropterin <=> AMP + 6-Hydroxymethyl-7,8-dihydropterin diphosphate (R03503, EC 2.7.6.3). Catalysed by 2-amino-4-hydroxy-6-hydroxymethyldihydropteridine diphosphokinase: folK (P5P86_03405).
6-(Hydroxymethyl)-7,8-dihydropterin <=> Dihydropteroate. 6-(Hydroxymethyl)-7,8-dihydropterin + 4-Aminobenzoate <=> Dihydropteroate + H2O (R03066, EC 2.5.1.15). Catalysed by dihydropteroate synthase: folP (P5P86_03395).
6-Hydroxymethyl-7,8-dihydropterin diphosphate <=> Dihydropteroate. 6-Hydroxymethyl-7,8-dihydropterin diphosphate + 4-Aminobenzoate <=> Diphosphate + Dihydropteroate (R03067, EC 2.5.1.15). Catalysed by dihydropteroate synthase: folP.
Cobalt-sirohydrochlorin <=> Cobalt-factor III. Cobalt-sirohydrochlorin + S-Adenosyl-L-methionine <=> Cobalt-factor III + S-Adenosyl-L-homocysteine (R05808, EC 2.1.1.151). Catalysed by precorrin-2 C20-methyltransferase / precorrin-3B C17-methyltransferase: cobJ (P5P86_15115).
Cobalt-precorrin 4 <=> Cobalt-precorrin 5A. Cobalt-precorrin 4 + S-Adenosyl-L-methionine <=> Cobalt-precorrin 5A + S-Adenosyl-L-homocysteine (R05810, EC 2.1.1.271). Catalysed by precorrin-4/cobalt-precorrin-4 C11-methyltransferase: cobM (P5P86_15110).
Cobalt-dihydro-precorrin 6 <=> Cobalt-precorrin 7. Cobalt-dihydro-precorrin 6 + S-Adenosyl-L-methionine <=> Cobalt-precorrin 7 + S-Adenosyl-L-homocysteine + CO2 (R07774, EC 2.1.1.196). Catalysed by precorrin-6B C5,15-methyltransferase / cobalt-precorrin-6B C5,C15-methyltransferase: cbiE (P5P86_15100).
Cobalt-precorrin 7 <=> Cobalt-precorrin 8. Cobalt-precorrin 7 + S-Adenosyl-L-methionine <=> Cobalt-precorrin 8 + S-Adenosyl-L-homocysteine (R07775, EC 2.1.1.289). Catalysed by precorrin-6B C5,15-methyltransferase / cobalt-precorrin-6B C5,C15-methyltransferase: cbiE.
Phosphoenolpyruvate <=> Pyruvate. ATP + Pyruvate <=> ADP + Phosphoenolpyruvate (R00200, EC 2.7.1.40). Catalysed by pyruvate kinase: pyk (P5P86_08730).
5-Aminopentanoate <=> 5-Oxopentanoate. 5-Aminopentanoate + 2-Oxoglutarate <=> 5-Oxopentanoate + L-Glutamate (R02274, EC 2.6.1.48). Catalysed by 4-aminobutyrate aminotransferase / (S)-3-amino-2-methylpropionate transaminase / 5-aminovalerate transaminase: gabT (P5P86_18620).
Isochorismate <=> 2-Succinyl-5-enolpyruvyl-6-hydroxy-3-cyclohexene-1-carboxylate. Isochorismate + 2-Oxoglutarate <=> 2-Succinyl-5-enolpyruvyl-6-hydroxy-3-cyclohexene-1-carboxylate + CO2 (R08165, EC 2.2.1.9). Catalysed by 2-succinyl-5-enolpyruvyl-6-hydroxy-3-cyclohexene-1-carboxylate synthase: menD (P5P86_03715).
(1R,6R)-6-Hydroxy-2-succinylcyclohexa-2,4-diene-1-carboxylate <=> 2-Succinylbenzoate. 2-Succinylbenzoate + H2O <=> (1R,6R)-6-Hydroxy-2-succinylcyclohexa-2,4-diene-1-carboxylate (R04031, EC 4.2.1.113). Catalysed by o-succinylbenzoate synthase: P5P86_03710.
Precorrin 2 <=> Precorrin 3A. S-Adenosyl-L-methionine + Precorrin 2 <=> S-Adenosyl-L-homocysteine + Precorrin 3A + H+ (R03948, EC 2.1.1.130). Catalysed by precorrin-2 C20-methyltransferase / precorrin-3B C17-methyltransferase: cobJ.
Precorrin 3B <=> Precorrin 4. S-Adenosyl-L-methionine + Precorrin 3B <=> S-Adenosyl-L-homocysteine + Precorrin 4 (R05180, EC 2.1.1.131). Catalysed by precorrin-2 C20-methyltransferase / precorrin-3B C17-methyltransferase: cobJ.
Precorrin 4 <=> Precorrin 5. S-Adenosyl-L-methionine + Precorrin 4 <=> S-Adenosyl-L-homocysteine + Precorrin 5 (R05181, EC 2.1.1.133). Catalysed by precorrin-4/cobalt-precorrin-4 C11-methyltransferase: cobM.
Precorrin 6Y <=> Precorrin 8X. 2 S-Adenosyl-L-methionine + Precorrin 6Y <=> 2 S-Adenosyl-L-homocysteine + Precorrin 8X + CO2 (R05149, EC 2.1.1.132). Catalysed by precorrin-6B C5,15-methyltransferase / cobalt-precorrin-6B C5,C15-methyltransferase: cbiE.
L-Glutamate <=> L-Glutamyl-tRNA(Glu). tRNA(Glu) + L-Glutamate + ATP <=> L-Glutamyl-tRNA(Glu) + Diphosphate + AMP (R05578, EC 6.1.1.17). Catalysed by glutamyl-tRNA synthetase: gltX (P5P86_07400).
Uroporphyrinogen III <=> Coproporphyrinogen III. Uroporphyrinogen III <=> Coproporphyrinogen III + 4 CO2 (R03197, EC 4.1.1.37). Catalysed by uroporphyrinogen decarboxylase: hemE (P5P86_17825).
Glycolate + Oxygen <=> Glyoxylate + Hydrogen peroxide (R00475, EC 1.1.3.15). Catalysed by glycolate dehydrogenase FAD-linked subunit: P5P86_18970.
2,5-Diamino-6-(5-phospho-D-ribosylamino)pyrimidin-4(3H)-one <=> 5-Amino-6-(5'-phosphoribosylamino)uracil. 2,5-Diamino-6-(5-phospho-D-ribosylamino)pyrimidin-4(3H)-one + H2O <=> 5-Amino-6-(5'-phosphoribosylamino)uracil + Ammonia (R03459, EC 3.5.4.26). Catalysed by diaminohydroxyphosphoribosylaminopyrimidine deaminase / 5-amino-6-(5-phosphoribosylamino)uracil reductase: ribD (P5P86_10905).
5-Amino-6-(5'-phosphoribosylamino)uracil <=> 5-Amino-6-(5'-phospho-D-ribitylamino)uracil. 5-Amino-6-(5'-phospho-D-ribitylamino)uracil + NADP+ <=> 5-Amino-6-(5'-phosphoribosylamino)uracil + NADPH + H+ (R03458, EC 1.1.1.193). Catalysed by diaminohydroxyphosphoribosylaminopyrimidine deaminase / 5-amino-6-(5-phosphoribosylamino)uracil reductase: ribD.
5-Amino-6-(1-D-ribitylamino)uracil + L-3,4-Dihydroxybutan-2-one 4-phosphate <=> 6,7-Dimethyl-8-(D-ribityl)lumazine. 5-Amino-6-(1-D-ribitylamino)uracil + L-3,4-Dihydroxybutan-2-one 4-phosphate <=> 6,7-Dimethyl-8-(D-ribityl)lumazine + 2 H2O + Orthophosphate (R04457, EC 2.5.1.78). Catalysed by 6,7-dimethyl-8-ribityllumazine synthase: ribH (P5P86_10925).
D-Xylulose <=> D-Xylulose 5-phosphate. ATP + D-Xylulose <=> ADP + D-Xylulose 5-phosphate (R01639, EC 2.7.1.17). Catalysed by xylulokinase: xylB (P5P86_00935).
L-Homoserine <=> O-Phospho-L-homoserine. ATP + L-Homoserine <=> ADP + O-Phospho-L-homoserine (R01771, EC 2.7.1.39). Catalysed by homoserine kinase: thrB (P5P86_14955).
L-Homocysteine <=> L-Methionine. 5-Methyltetrahydrofolate + L-Homocysteine <=> Tetrahydrofolate + L-Methionine (R00946, EC 2.1.1.13). Catalysed by 5-methyltetrahydrofolate--homocysteine methyltransferase: metH (P5P86_12655).
Cob(II)yrinate a,c diamide <=> Adenosyl cobyrinate a,c diamide. 2 ATP + 2 Cob(II)yrinate a,c diamide + [Reduced NADPH---hemoprotein reductase] <=> 2 Triphosphate + 2 Adenosyl cobyrinate a,c diamide + [Oxidized NADPH---hemoprotein reductase] (R12184, EC 2.5.1.17). Catalysed by cob(I)alamin adenosyltransferase: cobO (P5P86_15090).
Dimethylbenzimidazole <=> N1-(5-Phospho-alpha-D-ribosyl)-5,6-dimethylbenzimidazole. Nicotinate D-ribonucleotide + Dimethylbenzimidazole <=> Nicotinate + N1-(5-Phospho-alpha-D-ribosyl)-5,6-dimethylbenzimidazole + H+ (R04148, EC 2.4.2.21). Catalysed by nicotinate-nucleotide--dimethylbenzimidazole phosphoribosyltransferase: cobT (P5P86_15080).
4-Methyl-2-oxopentanoate + Thiamin diphosphate <=> 3-Methyl-1-hydroxybutyl-ThPP + CO2 (R07601, EC 1.2.4.4). Catalysed by 2-oxoisovalerate dehydrogenase E1 component subunit alpha: pdhA (P5P86_00570).
3-Methyl-1-hydroxybutyl-ThPP + Enzyme N6-(lipoyl)lysine <=> [Dihydrolipoyllysine-residue (2-methylpropanoyl)transferase] S-(3-methylbutanoyl)dihydrolipoyllysine + Thiamin diphosphate (R07602, EC 1.2.4.4). Catalysed by 2-oxoisovalerate dehydrogenase E1 component subunit alpha: pdhA.
Enzyme N6-(dihydrolipoyl)lysine <=> Enzyme N6-(lipoyl)lysine. Enzyme N6-(dihydrolipoyl)lysine + NAD+ <=> Enzyme N6-(lipoyl)lysine + NADH + H+ (R07618, EC 1.8.1.4). Catalysed by dihydrolipoyl dehydrogenase: lpdA.
D-Mannose 6-phosphate <=> D-Mannose 1-phosphate (R01818, EC 5.4.2.8). Catalysed by phosphomannomutase: P5P86_16255, P5P86_17290.
2-C-Methyl-D-erythritol 2,4-cyclodiphosphate <=> 1-Hydroxy-2-methyl-2-butenyl 4-diphosphate. 2-C-Methyl-D-erythritol 2,4-cyclodiphosphate + 2 Reduced ferredoxin <=> 1-Hydroxy-2-methyl-2-butenyl 4-diphosphate + H2O + 2 Oxidized ferredoxin (R08689, EC 1.17.7.1). Catalysed by (E)-4-hydroxy-3-methylbut-2-enyl-diphosphate synthase: ispG (P5P86_07930).
2-C-Methyl-D-erythritol 2,4-cyclodiphosphate <=> 1-Hydroxy-2-methyl-2-butenyl 4-diphosphate. 1-Hydroxy-2-methyl-2-butenyl 4-diphosphate + H2O + Oxidized flavodoxin <=> 2-C-Methyl-D-erythritol 2,4-cyclodiphosphate + Reduced flavodoxin (R10859, EC 1.17.7.3). Catalysed by (E)-4-hydroxy-3-methylbut-2-enyl-diphosphate synthase: ispG.
N-Acetyl-L-glutamate <=> N-Acetyl-L-glutamate 5-phosphate. ATP + N-Acetyl-L-glutamate <=> ADP + N-Acetyl-L-glutamate 5-phosphate (R02649, EC 2.7.2.8). Catalysed by acetylglutamate kinase: argB (P5P86_11065).
N-Acetyl-L-glutamate 5-phosphate <=> N-Acetyl-L-glutamate 5-semialdehyde. N-Acetyl-L-glutamate 5-semialdehyde + Orthophosphate + NADP+ <=> N-Acetyl-L-glutamate 5-phosphate + NADPH + H+ (R03443, EC 1.2.1.38). Catalysed by N-acetyl-gamma-glutamyl-phosphate reductase: argC (P5P86_11050).
Indoleglycerol phosphate <=> Indole. Indoleglycerol phosphate <=> Indole + D-Glyceraldehyde 3-phosphate (R02340, EC 4.2.1.20). Catalysed by tryptophan synthase alpha chain: trpA (P5P86_08705).
Pantetheine 4'-phosphate <=> Dephospho-CoA. ATP + Pantetheine 4'-phosphate <=> Diphosphate + Dephospho-CoA (R03035, EC 2.7.7.3). Catalysed by pantetheine-phosphate adenylyltransferase: coaD (P5P86_07550).
2-Dehydro-3-deoxy-D-arabino-heptonate 7-phosphate <=> 3-Dehydroquinate. 2-Dehydro-3-deoxy-D-arabino-heptonate 7-phosphate <=> 3-Dehydroquinate + Orthophosphate (R03083, EC 4.2.3.4). Catalysed by 3-dehydroquinate synthase: aroB (P5P86_10715).
Shikimate 3-phosphate <=> 5-O-(1-Carboxyvinyl)-3-phosphoshikimate. Phosphoenolpyruvate + Shikimate 3-phosphate <=> Orthophosphate + 5-O-(1-Carboxyvinyl)-3-phosphoshikimate (R03460, EC 2.5.1.19). Catalysed by 3-phosphoshikimate 1-carboxyvinyltransferase: aroA (P5P86_15260).
5-O-(1-Carboxyvinyl)-3-phosphoshikimate <=> Chorismate. 5-O-(1-Carboxyvinyl)-3-phosphoshikimate <=> Chorismate + Orthophosphate (R01714, EC 4.2.3.5). Catalysed by chorismate synthase: aroC (P5P86_10705).
5,10-Methylenetetrahydrofolate <=> 5-Methyltetrahydrofolate. 5-Methyltetrahydrofolate + NAD+ <=> 5,10-Methylenetetrahydrofolate + NADH + H+ (R07168, EC 1.5.1.54). Catalysed by methylenetetrahydrofolate reductase (NADH): metF (P5P86_08435).
2-Oxo-3-hydroxy-4-phosphobutanoate <=> O-Phospho-4-hydroxy-L-threonine. O-Phospho-4-hydroxy-L-threonine + 2-Oxoglutarate <=> 2-Oxo-3-hydroxy-4-phosphobutanoate + L-Glutamate (R05085, EC 2.6.1.52). Catalysed by phosphoserine aminotransferase: serC.
L-Glutamine <=> Carbamoyl phosphate. 2 ATP + L-Glutamine + HCO3- + H2O <=> 2 ADP + Orthophosphate + L-Glutamate + Carbamoyl phosphate (R00575, EC 6.3.5.5). Catalysed by carbamoyl-phosphate synthase large subunit: carB (P5P86_10805); carbamoyl-phosphate synthase small subunit: carA (P5P86_10800).
Orotate + 5-Phospho-alpha-D-ribose 1-diphosphate <=> Orotidine 5'-phosphate. Orotidine 5'-phosphate + Diphosphate <=> Orotate + 5-Phospho-alpha-D-ribose 1-diphosphate (R01870, EC 2.4.2.10). Catalysed by orotate phosphoribosyltransferase: pyrE (P5P86_00200).
Orotidine 5'-phosphate <=> UMP. Orotidine 5'-phosphate <=> UMP + CO2 (R00965, EC 4.1.1.23). Catalysed by orotidine-5'-phosphate decarboxylase: pyrF (P5P86_10815).
L-Histidine <=> Urocanate. L-Histidine <=> Urocanate + Ammonia (R01168, EC 4.3.1.3). Catalysed by histidine ammonia-lyase: hutH (P5P86_15650).
4-Imidazolone-5-propanoate <=> N-Formimino-L-glutamate. 4-Imidazolone-5-propanoate + H2O <=> N-Formimino-L-glutamate (R02288, EC 3.5.2.7). Catalysed by imidazolonepropionase: hutI (P5P86_15630).
(2S)-Lactyl-2-diphospho-5'-guanosine + 7,8-Didemethyl-8-hydroxy-5-deazariboflavin <=> Coenzyme F420-0. 7,8-Didemethyl-8-hydroxy-5-deazariboflavin + (2S)-Lactyl-2-diphospho-5'-guanosine <=> Coenzyme F420-0 + GMP (R09398, EC 2.7.8.28). Catalysed by LPPG:FO 2-phospho-L-lactate transferase: cofD (P5P86_16290).
Urate <=> 5-Hydroxyisourate. Urate + Oxygen + H2O <=> 5-Hydroxyisourate + Hydrogen peroxide (R02106, EC 1.7.3.3). Catalysed by urate oxidase: pucL (P5P86_02105).
(S)-Allantoin <=> Allantoate. (S)-Allantoin + H2O <=> Allantoate (R02425, EC 3.5.2.5). Catalysed by allantoinase: allB (P5P86_02100).
L-Threonine <=> 2-Oxobutanoate. L-Threonine <=> 2-Oxobutanoate + Ammonia (R00996, EC 4.3.1.19). Catalysed by threonine dehydratase: ilvA (P5P86_05980).
Indoleglycerol phosphate <=> L-Tryptophan. L-Serine + Indoleglycerol phosphate <=> L-Tryptophan + D-Glyceraldehyde 3-phosphate + H2O (R02722, EC 4.2.1.20). Catalysed by tryptophan synthase alpha chain: trpA.
D-Glucuronate <=> D-Fructuronate (R01482, EC 5.3.1.12). Catalysed by glucuronate isomerase: uxaC (P5P86_14120).
(R)-Pantoate + beta-Alanine <=> Pantothenate. ATP + (R)-Pantoate + beta-Alanine <=> AMP + Diphosphate + Pantothenate (R02473, EC 6.3.2.1). Catalysed by pantoate--beta-alanine ligase: panC (P5P86_03470).
O-Phospho-L-homoserine <=> L-Threonine. O-Phospho-L-homoserine + H2O <=> L-Threonine + Orthophosphate (R01466, EC 4.2.3.1). Catalysed by threonine synthase: thrC (P5P86_04710), thrC (P5P86_14960).
Pantothenate <=> D-4'-Phosphopantothenate. ATP + Pantothenate <=> ADP + D-4'-Phosphopantothenate (R03018, EC 2.7.1.33). Catalysed by type I pantothenate kinase: coaA (P5P86_05425).
D-Galacturonate <=> D-Tagaturonate (R01983, EC 5.3.1.12). Catalysed by glucuronate isomerase: uxaC.
GTP <=> (8S)-3',8-Cyclo-7,8-dihydroguanosine 5'-triphosphate. GTP + S-Adenosyl-L-methionine + Reduced acceptor <=> (8S)-3',8-Cyclo-7,8-dihydroguanosine 5'-triphosphate + 5'-Deoxyadenosine + L-Methionine + Acceptor (R09394, EC 4.1.99.22). Catalysed by GTP 3',8-cyclase: moaA (P5P86_12950).
(8S)-3',8-Cyclo-7,8-dihydroguanosine 5'-triphosphate <=> Precursor Z. (8S)-3',8-Cyclo-7,8-dihydroguanosine 5'-triphosphate + H2O <=> Precursor Z + Diphosphate (R11372, EC 4.6.1.17). Catalysed by cyclic pyranopterin monophosphate synthase: moaC (P5P86_18220).
L-Serine <=> Pyruvate. L-Serine <=> Pyruvate + Ammonia (R00220, EC 4.3.1.19). Catalysed by threonine dehydratase: ilvA.
Glycolipid 4 <=> Glycolipid 5. UDP-alpha-D-galactofuranose + Glycolipid 4 <=> UDP + Glycolipid 5 (R12080, EC 2.4.1.288). Catalysed by galactofuranosylgalactofuranosylrhamnosyl-N-acetylglucosaminyl-diphospho-decaprenol beta-1,5/1,6-galactofuranosyltransferase: P5P86_16335.
Agmatine <=> Putrescine. Agmatine + H2O <=> Putrescine + Urea (R01157, EC 3.5.3.11). Catalysed by agmatinase: speB (P5P86_13775).
(R)-2-Methylmalate <=> 2-Methylmaleate. (R)-2-Methylmalate <=> 2-Methylmaleate + H2O (R03896, EC 4.2.1.35). Catalysed by 3-isopropylmalate/(R)-2-methylmalate dehydratase large subunit: leuC; 3-isopropylmalate/(R)-2-methylmalate dehydratase small subunit: leuD.
2-Methylmaleate <=> D-erythro-3-Methylmalate. 2-Methylmaleate + H2O <=> D-erythro-3-Methylmalate (R03898, EC 4.2.1.35). Catalysed by 3-isopropylmalate/(R)-2-methylmalate dehydratase large subunit: leuC; 3-isopropylmalate/(R)-2-methylmalate dehydratase small subunit: leuD.
alpha-D-Galactose <=> alpha-D-Galactose 1-phosphate. ATP + alpha-D-Galactose <=> ADP + alpha-D-Galactose 1-phosphate (R01092, EC 2.7.1.6). Catalysed by galactokinase: galK (P5P86_00615), galK (P5P86_15680).
(S)-1-Pyrroline-5-carboxylate <=> L-Proline. L-Proline + NAD+ <=> (S)-1-Pyrroline-5-carboxylate + NADH + H+ (R01248, EC 1.5.1.2). Catalysed by pyrroline-5-carboxylate reductase: proC.
Sedoheptulose 7-phosphate <=> D-glycero-alpha-D-manno-Heptose 7-phosphate (R09769, EC 5.3.1.28). Catalysed by D-sedoheptulose 7-phosphate isomerase: P5P86_04105.
3-(Methylthio)acryloyl-CoA <=> Methanethiol + Acetaldehyde. 3-(Methylthio)acryloyl-CoA + 2 H2O <=> Acetaldehyde + Methanethiol + CoA + CO2 (R10936, EC 4.2.1.155). Catalysed by (methylthio)acryloyl-CoA hydratase: P5P86_15405.
4-Aminobutanoate <=> Succinate semialdehyde. 4-Aminobutanoate + 2-Oxoglutarate <=> Succinate semialdehyde + L-Glutamate (R01648, EC 2.6.1.19). Catalysed by 4-aminobutyrate aminotransferase / (S)-3-amino-2-methylpropionate transaminase / 5-aminovalerate transaminase: gabT.
Ubiquinone + NADH + H+ => Ubiquinol + NAD+. Ubiquinone + NADH + H+ + 4 H+ <=> Ubiquinol + NAD+ + 4 H+ (R11945, EC 7.1.1.2). Catalysed by NADH-quinone oxidoreductase subunit B: P5P86_03760; NADH-quinone oxidoreductase subunit E: nuoE (P5P86_03775); NADH-quinone oxidoreductase subunit F: nuoF (P5P86_03780); NADH-quinone oxidoreductase subunit H: nuoH (P5P86_03790); NADH-quinone oxidoreductase subunit I: nuoI (P5P86_03795); NADH-quinone oxidoreductase subunit K: nuoK (P5P86_03805); NADH-quinone oxidoreductase subunit L: nuoL (P5P86_03810); NADH-quinone oxidoreductase subunit N: nuoN (P5P86_03820).
D-Ribose 5-phosphate + D-Glyceraldehyde 3-phosphate + L-Glutamine <=> Pyridoxal phosphate. D-Ribose 5-phosphate + D-Glyceraldehyde 3-phosphate + L-Glutamine <=> Pyridoxal phosphate + L-Glutamate + 3 H2O + Orthophosphate (R10089, EC 4.3.3.6). Catalysed by pyridoxal 5'-phosphate synthase pdxS subunit: pdxS (P5P86_10530); pyridoxal 5'-phosphate synthase pdxT subunit: pdxT (P5P86_10565).
2-Oxoadipate <=> Glutaryl-CoA. 2-Oxoadipate + CoA + NAD+ <=> Glutaryl-CoA + CO2 + NADH + H+ (R01933, EC 1.2.1.-). Catalysed by dihydrolipoyl dehydrogenase: lpdA.
